Mada106 (Talon-Jost/SynCom): mevalonate pathway I
Organism: an organism or community that the file does not name
4 reactions and 7 genes.

1. Acetyl-CoA:acetyl-CoA C-acetyltransferase (rxn00178_c0), EC 2.3.1.16, 2.3.1.9
   2 Acetyl-CoA <-> CoA + Acetoacetyl-CoA  (cytosol)
   Genes: gnl_DSMZ_unitig_0_quiver_consensus_106268_105099 or gnl_DSMZ_unitig_0_quiver_consensus_1413812_1412655 or gnl_DSMZ_unitig_0_quiver_consensus_1456255_1457439 or gnl_DSMZ_unitig_0_quiver_consensus_39862_41064 or gnl_DSMZ_unitig_0_quiver_consensus_507328_508515

2. Isopentenyl-diphosphate delta3-delta2-isomerase (rxn00830_c0), EC 5.3.3.2
   Isopentenyldiphosphate <-> DMAPP  (cytosol)

3. butanoyl-CoA:acetyl-CoA C-butanoyltransferase (rxn00874_c0), EC 2.3.1.9, 2.3.1.16
   Acetyl-CoA + Butyryl-CoA <-> CoA + 3-Oxohexanoyl-CoA  (cytosol)
   Genes: gnl_DSMZ_unitig_0_quiver_consensus_1456255_1457514 or gnl_DSMZ_unitig_0_quiver_consensus_2229361_2230407

4. Isopentenyl phosphate isomerase (rxn13773_c0), EC 5.3.3.2
   Isopentenyl phosphate <-> DMAP  (cytosol)

Genes: gnl_DSMZ_unitig_0_quiver_consensus_106268_105099, gnl_DSMZ_unitig_0_quiver_consensus_1413812_1412655, gnl_DSMZ_unitig_0_quiver_consensus_1456255_1457439, gnl_DSMZ_unitig_0_quiver_consensus_39862_41064, gnl_DSMZ_unitig_0_quiver_consensus_507328_508515, gnl_DSMZ_unitig_0_quiver_consensus_1456255_1457514, gnl_DSMZ_unitig_0_quiver_consensus_2229361_2230407